L-arginine biosynthesis IV (archaebacteria) in an organism or community that the file does not name
Subsystem of ec042 (PaulineGHG/aucomana), a genome-scale metabolic model of an organism or community that the file does not name. It holds 6 reactions and 10 genes.

- 2 ATP + hydrogencarbonate + L-glutamine + H2O -> L-glutamate + carbamoyl phosphate + 2 ADP + phosphate + 2 H+ in the cytosol. carbamoyl-phosphate synthase, encoded by (EC042_0034) or (EC042_0035).
- L-ornithine + carbamoyl phosphate <-> H+ + L-citrulline + phosphate in the cytosol. putative aspartate/ornithine carbamoyltransferase, encoded by (EC042_4729) or (EC042_3081).
- L-aspartate + ATP + L-citrulline -> H+ + L-arginino-succinate + diphosphate + AMP in the cytosol. argininosuccinate synthetase, encoded by EC042_3463.
- L-arginino-succinate <-> fumarate + L-arginine in the cytosol. argininosuccinate lyase, encoded by (EC042_4335) or (EC042_4393).
- an [amino-group carrier protein]-C-terminal-γ-(L-ornithyl)-L-glutamate + 2-oxoglutarate <-> L-glutamate + an [amino-group carrier protein]-C-terminal-γ-(L-glutamate 5-semialdehyde-2-yl)-L-glutamate in the cytosol. acetylornithine/succinyldiaminopimelate aminotransferase, encoded by (EC042_1913) or (EC042_3622).
- ATP + an [amino-group carrier protein]-C-terminal-γ-(L-glutamyl)-L-glutamate -> ADP + an [amino-group carrier protein]-C-terminal-γ-(5-phospho-L-glutamyl)-L-glutamate in the cytosol. acetylglutamate kinase, encoded by EC042_4334.

Genes: EC042_4335, EC042_4393, EC042_3463, EC042_0034, EC042_0035, EC042_4729, EC042_3081, EC042_4334, EC042_1913, EC042_3622